One subsystem of AGORA2 Escherichia coli KTE201, a genome-scale metabolic model of Escherichia coli KTE201, version 2.01: 204 reactions and 77 genes (part 2 of 2).

- H+ + Phosphatidylserine (14-methyl-hexadecanoyl, anteiso-C17) → CO2 + Phosphatidylethanolamine (14-methyl-hexadecanoyl, anteiso-C17) in the cytosol. anteisoheptadecanoyl-phosphatidylserine decarboxylase (EC 4.1.1.65), encoded by A15C_RS22775.
- Glycerol 3-phosphate + H+ + fa1coa,Iso-C14:0 CoA Isotetradecanoyl-CoA → 1-isotetradecanoyl-sn-glycerol 3-phosphate (12-methyl-tridecanoyl, iso-C14) + CoA in the cytosol. isotetradecanoyl-glycerol-3-phosphate O-acyltransferase (EC 2.3.1.15), encoded by (WP_001272796.1 or A15C_RS23470) or (A15C_RS17355 and A15C_RS07860).
- 1-isotetradecanoyl-sn-glycerol 3-phosphate (12-methyl-tridecanoyl, iso-C14) + fa1coa,Iso-C14:0 CoA Isotetradecanoyl-CoA → CoA + H+ + 1,2-diisotetradecanoyl-sn-glycerol 3-phosphate (12-methyl-tridecanoyl, iso-C14) in the cytosol. isotetradecanoyl-1-acylglycerol-3-phosphate O-acyltransferase (EC 2.3.1.51), encoded by WP_001443202.1 or A15C_RS17605 or WP_000965712.1.
- CTP + H+ + 1,2-diisotetradecanoyl-sn-glycerol 3-phosphate (12-methyl-tridecanoyl, iso-C14) → CDP-1,2-diisotetradecanoylglycerol (12-methyl-tridecanoyl, iso-C14) + Diphosphate in the cytosol. isotetradecanoyl-phosphatidate cytidylyltransferase (EC 2.7.7.41), encoded by A15C_RS20305 or WP_000922440.1 or A15C_RS06185.
- CDP-1,2-diisotetradecanoylglycerol (12-methyl-tridecanoyl, iso-C14) + Glycerol 3-phosphate → CMP + H+ + Phosphatidylglycerophosphate (12-methyltridecanoyl, iso-C14) in the cytosol. isotetradecanoyl-CDPdiacylglycerolsn-glycerol-3-phosphate 3-phosphatidyltransferase (EC 2.7.8.5), encoded by A15C_RS03555 or WP_001160187.1 or A15C_RS06190.
- H2O + Phosphatidylglycerophosphate (12-methyltridecanoyl, iso-C14) → Phosphatidylglycerol (12-methyltridecanoyl, iso-C14) + phosphate in the cytosol. isotetradecanoyl-Phosphatidylglycerophosphate phosphohydrolase (EC 3.1.3.27), encoded by (WP_000154049.1 or A15C_RS11220) or (A15C_RS06570 or WP_001256548.1).
- CDP-1,2-diisotetradecanoylglycerol (12-methyl-tridecanoyl, iso-C14) + L-serine → CMP + H+ + Phosphatidylserine (12-methyl-tridecanoyl, iso-C14) in the cytosol. isotetradecanoyl-CDPdiacylglycerol-serine O-phosphatidyltransferase (EC 2.7.8.8), encoded by A15C_RS00040.
- H+ + Phosphatidylserine (12-methyl-tridecanoyl, iso-C14) → CO2 + Phosphatidylethanolamine (12-methyl-tridecanoyl, iso-C14) in the cytosol. isotetradecanoyl-phosphatidylserine decarboxylase (EC 4.1.1.65), encoded by A15C_RS22775.
- Glycerol 3-phosphate + H+ + fa3coa,Iso-C15:0 CoA Isopentadecanoyl-CoA → 1-isopentadecanoyl-sn-glycerol 3-phosphate (13-methyl-tetradecanoyl, iso-C15) + CoA in the cytosol. isopentadecanoyl-glycerol-3-phosphate O-acyltransferase (EC 2.3.1.15), encoded by (WP_001272796.1 or A15C_RS23470) or (A15C_RS07860 and A15C_RS17355).
- 1-isopentadecanoyl-sn-glycerol 3-phosphate (13-methyl-tetradecanoyl, iso-C15) + fa3coa,Iso-C15:0 CoA Isopentadecanoyl-CoA → CoA + H+ + 1,2-diisopentadecanoyl-sn-glycerol 3-phosphate (13-methyl-tetradecanoyl, iso-C15) in the cytosol. isopentadecanoyl-1-acylglycerol-3-phosphate O-acyltransferase (EC 2.3.1.51), encoded by WP_000965712.1 or WP_001443202.1 or A15C_RS17605.
- CTP + H+ + 1,2-diisopentadecanoyl-sn-glycerol 3-phosphate (13-methyl-tetradecanoyl, iso-C15) → CDP-1,2-diisopentadecanoylglycerol (13-methyl-tetradecanoyl, iso-C15) + Diphosphate in the cytosol. isopentadecanoyl-phosphatidate cytidylyltransferase (EC 2.7.7.41), encoded by A15C_RS20305 or WP_000922440.1 or A15C_RS06185.
- CDP-1,2-diisopentadecanoylglycerol (13-methyl-tetradecanoyl, iso-C15) + Glycerol 3-phosphate → CMP + H+ + Phosphatidylglycerophosphate (13-methyltetradecanoyl, iso-C15) in the cytosol. isopentadecanoyl-CDPdiacylglycerolsn-glycerol-3-phosphate 3-phosphatidyltransferase (EC 2.7.8.5), encoded by A15C_RS06190 or A15C_RS03555 or WP_001160187.1.
- H2O + Phosphatidylglycerophosphate (13-methyltetradecanoyl, iso-C15) → Phosphatidylglycerol (13-methyltetradecanoyl, iso-C15) + phosphate in the cytosol. isopentadecanoyl-Phosphatidylglycerophosphate phosphohydrolase (EC 3.1.3.27), encoded by (A15C_RS11220 or WP_000154049.1) or (A15C_RS06570 or WP_001256548.1).
- CDP-1,2-diisopentadecanoylglycerol (13-methyl-tetradecanoyl, iso-C15) + L-serine → CMP + H+ + Phosphatidylserine (13-methyl-tetradecanoyl, iso-C15) in the cytosol. isopentadecanoyl-CDPdiacylglycerol-serine O-phosphatidyltransferase (EC 2.7.8.8), encoded by A15C_RS00040.
- H+ + Phosphatidylserine (13-methyl-tetradecanoyl, iso-C15) → CO2 + Phosphatidylethanolamine (13-methyl-tetradecanoyl, iso-C15) in the cytosol. isopentadecanoyl-phosphatidylserine decarboxylase (EC 4.1.1.65), encoded by A15C_RS22775.
- Glycerol 3-phosphate + H+ + fa6coa,Iso-C16:0 CoA Isohexadecanoyl-CoA → 1-isohexadecanoyl-sn-glycerol 3-phosphate (14-methyl-pentadecanoyl, iso-C16) + CoA in the cytosol. isohexadecanoyl-glycerol-3-phosphate O-acyltransferase (EC 2.3.1.15), encoded by (WP_001272796.1 or A15C_RS23470) or (A15C_RS07860 and A15C_RS17355).
- 1-isohexadecanoyl-sn-glycerol 3-phosphate (14-methyl-pentadecanoyl, iso-C16) + fa6coa,Iso-C16:0 CoA Isohexadecanoyl-CoA → CoA + H+ + 1,2-diisohexadecanoyl-sn-glycerol 3-phosphate (14-methyl-pentadecanoyl, iso-C16) in the cytosol. isohexadecanoyl-1-acylglycerol-3-phosphate O-acyltransferase (EC 2.3.1.51), encoded by WP_001443202.1 or A15C_RS17605 or WP_000965712.1.
- CTP + H+ + 1,2-diisohexadecanoyl-sn-glycerol 3-phosphate (14-methyl-pentadecanoyl, iso-C16) → CDP-1,2-diisohexadecanoylglycerol (14-methyl-pentadecanoyl, iso-C16) + Diphosphate in the cytosol. isohexadecanoyl-phosphatidate cytidylyltransferase (EC 2.7.7.41), encoded by A15C_RS06185 or WP_000922440.1 or A15C_RS20305.
- CDP-1,2-diisohexadecanoylglycerol (14-methyl-pentadecanoyl, iso-C16) + Glycerol 3-phosphate → CMP + H+ + Phosphatidylglycerophosphate (14-methylpentadecanoyl, iso-C16) in the cytosol. isohexadecanoyl-CDPdiacylglycerolsn-glycerol-3-phosphate 3-phosphatidyltransferase (EC 2.7.8.5), encoded by A15C_RS06190 or WP_001160187.1 or A15C_RS03555.
- H2O + Phosphatidylglycerophosphate (14-methylpentadecanoyl, iso-C16) → Phosphatidylglycerol (14-methylpentadecanoyl, iso-C16) + phosphate in the cytosol. isohexadecanoyl-Phosphatidylglycerophosphate phosphohydrolase (EC 3.1.3.27), encoded by (WP_000154049.1 or A15C_RS11220) or (WP_001256548.1 or A15C_RS06570).
- CDP-1,2-diisohexadecanoylglycerol (14-methyl-pentadecanoyl, iso-C16) + L-serine → CMP + H+ + Phosphatidylserine (14-methyl-pentadecanoyl, iso-C16) in the cytosol. isohexadecanoyl-CDPdiacylglycerol-serine O-phosphatidyltransferase (EC 2.7.8.8), encoded by A15C_RS00040.
- H+ + Phosphatidylserine (14-methyl-pentadecanoyl, iso-C16) → CO2 + Phosphatidylethanolamine (14-methyl-pentadecanoyl, iso-C16) in the cytosol. isohexadecanoyl-phosphatidylserine decarboxylase (EC 4.1.1.65), encoded by A15C_RS22775.
- Glycerol 3-phosphate + fa11coa, Iso-C17:0 CoA Isoheptadecanoyl-CoA → 1-isoheptadecanoyl-sn-glycerol 3-phosphate (15-methyl-hexadecanoyl, iso-C17) + CoA in the cytosol. isoheptadecanoyl-glycerol-3-phosphate O-acyltransferase (EC 2.3.1.15), encoded by (WP_001272796.1 or A15C_RS23470) or (A15C_RS07860 and A15C_RS17355).
- 1-isoheptadecanoyl-sn-glycerol 3-phosphate (15-methyl-hexadecanoyl, iso-C17) + fa11coa, Iso-C17:0 CoA Isoheptadecanoyl-CoA → CoA + 1,2-diisoheptadecanoyl-sn-glycerol 3-phosphate (15-methyl-hexadecanoyl, iso-C17) in the cytosol. isoheptadecanoyl-1-acylglycerol-3-phosphate O-acyltransferase (EC 2.3.1.51), encoded by WP_000965712.1 or A15C_RS17605 or WP_001443202.1.
- CTP + H+ + 1,2-diisoheptadecanoyl-sn-glycerol 3-phosphate (15-methyl-hexadecanoyl, iso-C17) → CDP-1,2-diisoheptadecanoylglycerol (15-methyl-hexadecanoyl, iso-C17) + Diphosphate in the cytosol. isoheptadecanoyl-phosphatidate cytidylyltransferase (EC 2.7.7.41), encoded by A15C_RS06185 or WP_000922440.1 or A15C_RS20305.
- CDP-1,2-diisoheptadecanoylglycerol (15-methyl-hexadecanoyl, iso-C17) + Glycerol 3-phosphate → CMP + H+ + Phosphatidylglycerophosphate (15-methyl-hexadecanoyl, iso-C17) in the cytosol. isoheptadecanoyl-CDPdiacylglycerolsn-glycerol-3-phosphate 3-phosphatidyltransferase (EC 2.7.8.5), encoded by WP_001160187.1 or A15C_RS03555 or A15C_RS06190.
- H2O + Phosphatidylglycerophosphate (15-methyl-hexadecanoyl, iso-C17) → Phosphatidylglycerol (15-methyl-hexadecanoyl, iso-C17) + phosphate in the cytosol. isoheptadecanoyl-Phosphatidylglycerophosphate phosphohydrolase (EC 3.1.3.27), encoded by (A15C_RS11220 or WP_000154049.1) or (WP_001256548.1 or A15C_RS06570).
- CDP-1,2-diisoheptadecanoylglycerol (15-methyl-hexadecanoyl, iso-C17) + L-serine → CMP + H+ + Phosphatidylserine (15-methyl-hexadecanoyl, iso-C17) in the cytosol. isoheptadecanoyl-CDPdiacylglycerol-serine O-phosphatidyltransferase (EC 2.7.8.8), encoded by A15C_RS00040.
- H+ + Phosphatidylserine (15-methyl-hexadecanoyl, iso-C17) → CO2 + Phosphatidylethanolamine (15-methyl-hexadecanoyl, iso-C17) in the cytosol. isoheptadecanoyl-phosphatidylserine decarboxylase (EC 4.1.1.65), encoded by A15C_RS22775.
- Glycerol 3-phosphate + NAD+ ⇌ Dihydroxyacetone phosphate + H+ + NADH in the cytosol. Glycerol-3-Phosphate Dehydrogenase (NAD) (EC 1.1.1.94), encoded by A15C_RS14665 or A15C_RS14665.
- Dihydroxyacetone phosphate + H2O → glycerone + phosphate in the cytosol. Alkaline Phosphatase (EC 3.1.3.1), encoded by (WP_001304842.1 or A15C_RS11385) or WP_000114254.1.
- Acyl coenzyme A + Dihydroxyacetone phosphate ⇌ 1-acylglycerone 3-phosphate(2-) + CoA + H+ in the cytosol. Acyl-CoA:glycerone-phosphate O-acyltransferase, encoded by WP_001122785.1 or A15C_RS23645.
- Glycerol 3-phosphate + NADP+ → Dihydroxyacetone phosphate + H+ + NADPH in the cytosol. glycerol-3-phosphate dehydrogenase (NADP) (EC 1.1.1.94), encoded by A15C_RS14665 or A15C_RS14665.
- Glycerol 3-phosphate + Ubiquinone-8 → Dihydroxyacetone phosphate + Ubiquinol-8 in the cytosol. glycerol-3-phosphate dehydrogenase (ubiquinone-8) (EC 1.1.99.5), encoded by WP_000448156.1.
- Glycerol 3-phosphate + Menaquinone 8 → Dihydroxyacetone phosphate + Menaquinol 8 in the cytosol. glycerol-3-phosphate dehydrogenase (menaquinone-8) (EC 1.1.99.5), encoded by A15C_RS15625 or (A15C_RS01545 and (WP_001209933.1 or A15C_RS01540)).
- 2-Demethylmenaquinone 8 + Glycerol 3-phosphate → 2-Demethylmenaquinol 8 + Dihydroxyacetone phosphate in the cytosol. glycerol-3-phosphate dehydrogenase (demethylmenaquinone-8) (EC 1.1.99.5), encoded by A15C_RS15625 or ((A15C_RS01540 or WP_001209933.1) and A15C_RS01545).
- FAD + Glycerol 3-phosphate → Dihydroxyacetone phosphate + FADH2 in the cytosol. glycerol 3 phosphate dehydrogenase FAD irreversible, encoded by (A15C_RS01540 or WP_001209933.1) or A15C_RS15625 or A15C_RS01545 or WP_000448156.1.
- CDP-1,2-ditetradecanoylglycerol + L-serine → CMP + H+ + phosphatidylserine (ditetradecanoyl, n-C14:0) in the cytosol. Phosphatidylserine syntase (n-C14:0) (EC 2.7.8.8), encoded by A15C_RS00040.
- H+ + phosphatidylserine (ditetradecanoyl, n-C14:0) → CO2 + phosphatidylethanolamine (ditetradecanoyl, n-C14:0) in the cytosol. Phosphatidylserine decarboxylase (n-C14:0) (EC 4.1.1.65), encoded by A15C_RS22775.
- N-Acyl-L-amino acid + H2O ⇌ R total + H+ + L-2-Amino acid in the cytosol. N-Acyl-L-amino-acid amidohydrolase, encoded by WP_001277797.1.
- ATP + CoA + Pimelate → AMP + Pimeloyl-CoA + Diphosphate in the cytosol. 6-carboxyhexanoate-CoA ligase (EC 6.2.1.14), no gene assigned.
- 1,2-Diacyl-sn-glycerol (didodecanoyl, n-C12:0) + ATP → ADP + H+ + 1,2-didodecanoyl-sn-glycerol 3-phosphate in the cytosol. diacylglycerol kinase (n-C12:0) (EC 2.7.1.107), encoded by WP_000002907.1 or A15C_RS23465.
- 1,2-Diacyl-sn-glycerol (ditetradecanoyl, n-C14:0) + ATP → ADP + H+ + 1,2-ditetradecanoyl-sn-glycerol 3-phosphate in the cytosol. diacylglycerol kinase (n-C14:0) (EC 2.7.1.107), encoded by A15C_RS23465 or WP_000002907.1.
- 1,2-Diacyl-sn-glycerol (ditetradec-7-enoyl, n-C14:1) + ATP → ADP + H+ + 1,2-ditetradec-7-enoyl-sn-glycerol 3-phosphate in the cytosol. diacylglycerol kinase (n-C14:1) (EC 2.7.1.107), encoded by A15C_RS23465 or WP_000002907.1.
- 1,2-Diacyl-sn-glycerol (dihexadecanoyl, n-C16:0) + ATP → ADP + H+ + 1,2-dihexadecanoyl-sn-glycerol 3-phosphate in the cytosol. diacylglycerol kinase (n-C16:0) (EC 2.7.1.107), encoded by WP_000002907.1 or A15C_RS23465.
- 1,2-Diacyl-sn-glycerol (dihexadec-9-enoyl, n-C16:1) + ATP → ADP + H+ + 1,2-dihexadec-9-enoyl-sn-glycerol 3-phosphate in the cytosol. diacylglycerol kinase (n-C16:1) (EC 2.7.1.107), encoded by A15C_RS23465 or WP_000002907.1.
- 1,2-Diacyl-sn-glycerol (dioctadecanoyl, n-C18:0) + ATP → ADP + H+ + 1,2-dioctadecanoyl-sn-glycerol 3-phosphate in the cytosol. diacylglycerol kinase (n-C18:0) (EC 2.7.1.107), encoded by WP_000002907.1 or A15C_RS23465.
- 1,2-Diacyl-sn-glycerol (dioctadec-11-enoyl, n-C18:1) + ATP → ADP + H+ + 1,2-dioctadec-11-enoyl-sn-glycerol 3-phosphate in the cytosol. diacylglycerol kinase (n-C18:1) (EC 2.7.1.107), encoded by A15C_RS23465 or WP_000002907.1.
- (2-Aminoethyl)phosphonate + CTP + H+ → CMP-2-aminoethylphosphonate + Diphosphate in the cytosol. Ethanolamine-Phosphate Cytidylyltransferase (EC 2.7.7.14), encoded by A15C_RS10340.
- sn-Glycero-3-phosphocholine + H2O → Choline + Glycerol 3-phosphate + H+ in the cytosol. Glycerophosphodiester Phosphodiesterase (Glycerophosphocholine) (EC 3.1.4.2, 3.1.4.46), encoded by (WP_000779093.1 or A15C_RS15480 or WP_000073572.1) or A15C_RS01555.
- Choline + NADP+ ⇌ betaine aldehyde + H+ + NADPH in the cytosol. Choline dehydrogenase (NADP), encoded by A15C_RS06755 or A15C_RS10180 or WP_001528388.1 or A15C_RS22240 or WP_000234746.1 or A15C_RS05865 or WP_001288714.1 or A15C_RS11575 or A15C_RS13155 or WP_000737369.1 or A15C_RS14760.
- cholesterol + Phosphatidylcholine → lysophosphatidylcholine + cholesterol ester in the cytosol. Phosphatidylcholine:Sterol O-Acyltransferase (EC 2.3.1.43), encoded by A15C_RS09780 or WP_000524962.1 or WP_000638120.1.
- 2-Acyl-Sn-Glycero-3-Phosphocholine ⇌ lysophosphatidylcholine in the cytosol. Lysolecithin 2,3-acylmutase, encoded by A15C_RS16830 or WP_000071137.1.
- 1,2-Dianteisoheptadecanoyl-sn-glycerol + ATP → ADP + H+ + 1,2-dianteisoheptadecanoyl-sn-glycerol 3-phosphate (14-methyl-hexadecanoyl, anteiso-C17) in the cytosol. anteisoheptadecanoyl-Diacylglycerol kinase (EC 2.7.1.107), encoded by WP_000002907.1 or A15C_RS23465.
- 1,2-Dianteisopentadecanoyl-sn-glycerol + ATP → ADP + H+ + 1,2-dianteisopentadecanoyl-sn-glycerol 3-phosphate (12-methyl-tetradecanoyl, anteiso-C15) in the cytosol. anteisopentadecanoyl-Diacylglycerol kinase (EC 2.7.1.107), encoded by A15C_RS23465 or WP_000002907.1.
- 1,2-Diisoheptadecanoyl-sn-glycerol + ATP → ADP + H+ + 1,2-diisoheptadecanoyl-sn-glycerol 3-phosphate (15-methyl-hexadecanoyl, iso-C17) in the cytosol. isoheptadecanoyl-Diacylglycerol kinase (EC 2.7.1.107), encoded by A15C_RS23465 or WP_000002907.1.
- 1,2-Diisohexadecanoyl-sn-glycerol + ATP → ADP + H+ + 1,2-diisohexadecanoyl-sn-glycerol 3-phosphate (14-methyl-pentadecanoyl, iso-C16) in the cytosol. isohexadecanoyl-Diacylglycerol kinase (EC 2.7.1.107), encoded by WP_000002907.1 or A15C_RS23465.
- 1,2-Diisopentadecanoyl-sn-glycerol + ATP → ADP + H+ + 1,2-diisopentadecanoyl-sn-glycerol 3-phosphate (13-methyl-tetradecanoyl, iso-C15) in the cytosol. isopentadecanoyl-Diacylglycerol kinase (EC 2.7.1.107), encoded by WP_000002907.1 or A15C_RS23465.
- 1,2-Diisotetradecanoyl-sn-glycerol + ATP → ADP + H+ + 1,2-diisotetradecanoyl-sn-glycerol 3-phosphate (12-methyl-tridecanoyl, iso-C14) in the cytosol. isotetradecanoyl-Diacylglycerol kinase (EC 2.7.1.107), encoded by WP_000002907.1 or A15C_RS23465.
- 1-Acyl-sn-glycero-3-phosphoethanolamine (n-C12:0) + H2O → laurate + sn-Glycero-3-phosphoethanolamine + H+ in the cytosol. Lysophospholipase L1 (2-acylglycerophosphoethanolamine, n-C12:0) (EC 3.1.1.5), encoded by A15C_RS13510 or WP_000487654.1.
- sn-Glycero-3-phosphoethanolamine + H2O → Ethanolamine + Glycerol 3-phosphate + H+ in the cytosol. Glycerophosphodiester phosphodiesterase (Glycerophosphoethanolamine) (EC 3.1.4.46), encoded by (WP_000073572.1 or A15C_RS15480 or WP_000779093.1) or A15C_RS01555.
- 1-Acyl-sn-glycero-3-phosphoethanolamine (n-C14:0) + H2O → sn-Glycero-3-phosphoethanolamine + H+ + tetradecanoate (n-C14:0) in the cytosol. Lysophospholipase L1 (2-acylglycerophosphoethanolamine, n-C14:0) (EC 3.1.1.5), encoded by WP_000487654.1 or A15C_RS13510.
- 1-Acyl-sn-glycero-3-phosphoethanolamine (n-C14:1) + H2O → sn-Glycero-3-phosphoethanolamine + H+ + tetradecenoate (n-C14:1) in the cytosol. Lysophospholipase L1 (2-acylglycerophosphoethanolamine, n-C14:1) (EC 3.1.1.5), encoded by WP_000487654.1 or A15C_RS13510.
- 1-Acyl-sn-glycero-3-phosphoethanolamine (n-C16:0) + H2O → sn-Glycero-3-phosphoethanolamine + H+ + Hexadecanoate (n-C16:0) in the cytosol. Lysophospholipase L1 (2-acylglycerophosphoethanolamine, n-C16:0) (EC 3.1.1.5), encoded by WP_000487654.1 or A15C_RS13510.
- 1-Acyl-sn-glycero-3-phosphoethanolamine (n-C16:1) + H2O → sn-Glycero-3-phosphoethanolamine + H+ + Hexadecenoate (n-C16:1) in the cytosol. Lysophospholipase L1 (2-acylglycerophosphoethanolamine, n-C16:1) (EC 3.1.1.5), encoded by A15C_RS13510 or WP_000487654.1.
- 1-Acyl-sn-glycero-3-phosphoethanolamine (n-C18:0) + H2O → sn-Glycero-3-phosphoethanolamine + H+ + octadecanoate (n-C18:0) in the cytosol. Lysophospholipase L1 (2-acylglycerophosphoethanolamine, n-C18:0) (EC 3.1.1.5), encoded by A15C_RS13510 or WP_000487654.1.
- 1-Acyl-sn-glycero-3-phosphoethanolamine (n-C18:1) + H2O → sn-Glycero-3-phosphoethanolamine + H+ + octadecenoate (n-C18:1) in the cytosol. Lysophospholipase L1 (2-acylglycerophosphoethanolamine, n-C18:1) (EC 3.1.1.5), encoded by WP_000487654.1 or A15C_RS13510.
- 1-Acyl-sn-glycero-3-phosphoglycerol (n-C12:0) + H2O → laurate + Glycerophosphoglycerol + H+ in the cytosol. Lysophospholipase L1 (2-acylglycerophosphoglycerol, n-C12:0) (EC 3.1.1.5), encoded by A15C_RS13510 or WP_000487654.1.
- Glycerophosphoglycerol + H2O → Glycerol 3-phosphate + Glycerol + H+ in the cytosol. Glycerophosphodiester phosphodiesterase (Glycerophosphoglycerol) (EC 3.1.4.46), encoded by (WP_000779093.1 or WP_000073572.1 or A15C_RS15480) or A15C_RS01555.
- 1-Acyl-sn-glycero-3-phosphoglycerol (n-C14:0) + H2O → Glycerophosphoglycerol + H+ + tetradecanoate (n-C14:0) in the cytosol. Lysophospholipase L1 (2-acylglycerophosphoglycerol, n-C14:0) (EC 3.1.1.5), encoded by WP_000487654.1 or A15C_RS13510.
- 1-Acyl-sn-glycero-3-phosphoglycerol (n-C14:1) + H2O → Glycerophosphoglycerol + H+ + tetradecenoate (n-C14:1) in the cytosol. Lysophospholipase L1 (2-acylglycerophosphoglycerol, n-C14:1) (EC 3.1.1.5), encoded by WP_000487654.1 or A15C_RS13510.
- 1-Acyl-sn-glycero-3-phosphoglycerol (n-C16:0) + H2O → Glycerophosphoglycerol + H+ + Hexadecanoate (n-C16:0) in the cytosol. Lysophospholipase L1 (2-acylglycerophosphoglycerol, n-C16:0) (EC 3.1.1.5), encoded by WP_000487654.1 or A15C_RS13510.
- 1-Acyl-sn-glycero-3-phosphoglycerol (n-C16:1) + H2O → Glycerophosphoglycerol + H+ + Hexadecenoate (n-C16:1) in the cytosol. Lysophospholipase L1 (2-acylglycerophosphoglycerol, n-C16:1) (EC 3.1.1.5), encoded by WP_000487654.1 or A15C_RS13510.
- 1-Acyl-sn-glycero-3-phosphoglycerol (n-C18:0) + H2O → Glycerophosphoglycerol + H+ + octadecanoate (n-C18:0) in the cytosol. Lysophospholipase L1 (2-acylglycerophosphoglycerol, n-C18:0) (EC 3.1.1.5), encoded by WP_000487654.1 or A15C_RS13510.
- 1-Acyl-sn-glycero-3-phosphoglycerol (n-C18:1) + H2O → Glycerophosphoglycerol + H+ + octadecenoate (n-C18:1) in the cytosol. Lysophospholipase L1 (2-acylglycerophosphoglycerol, n-C18:1) (EC 3.1.1.5), encoded by WP_000487654.1 or A15C_RS13510.
- 2-dodecanoyl-sn-glycerol 3-phosphate + H2O → laurate + Glycerol 3-phosphate + 2 H+ in the cytosol. Lysophospholipase L2 (2-acylglycerophosphotidate, n-C12:0) (EC 3.1.1.5), encoded by A15C_RS13510 or WP_000487654.1.
- 2-tetradecanoyl-sn-glycerol 3-phosphate + H2O → Glycerol 3-phosphate + 2 H+ + tetradecanoate (n-C14:0) in the cytosol. Lysophospholipase L2 (2-acylglycerophosphotidate, n-C14:0) (EC 3.1.1.5), encoded by A15C_RS13510 or WP_000487654.1.
- 2-tetradec-7-enoyl-sn-glycerol 3-phosphate + H2O → Glycerol 3-phosphate + 2 H+ + tetradecenoate (n-C14:1) in the cytosol. Lysophospholipase L2 (2-acylglycerophosphotidate, n-C14:1) (EC 3.1.1.5), encoded by A15C_RS13510 or WP_000487654.1.
- 2-hexadecanoyl-sn-glycerol 3-phosphate + H2O → Glycerol 3-phosphate + 2 H+ + Hexadecanoate (n-C16:0) in the cytosol. Lysophospholipase L2 (2-acylglycerophosphotidate, n-C16:0) (EC 3.1.1.5), encoded by A15C_RS13510 or WP_000487654.1.
- 2-hexadec-9-enoyl-sn-glycerol 3-phosphate + H2O → Glycerol 3-phosphate + 2 H+ + Hexadecenoate (n-C16:1) in the cytosol. Lysophospholipase L2 (2-acylglycerophosphotidate, n-C16:1) (EC 3.1.1.5), encoded by A15C_RS13510 or WP_000487654.1.
- 2-octadecanoyl-sn-glycerol 3-phosphate + H2O → Glycerol 3-phosphate + 2 H+ + octadecanoate (n-C18:0) in the cytosol. Lysophospholipase L2 (2-acylglycerophosphotidate, n-C18:0) (EC 3.1.1.5), encoded by A15C_RS13510 or WP_000487654.1.
- 2-octadec-11-enoyl-sn-glycerol 3-phosphate + H2O → Glycerol 3-phosphate + 2 H+ + octadecenoate (n-C18:1) in the cytosol. Lysophospholipase L2 (2-acylglycerophosphotidate, n-C18:1) (EC 3.1.1.5), encoded by A15C_RS13510 or WP_000487654.1.
- 2-Acyl-sn-glycero-3-phosphoethanolamine (n-C12:0) + H2O → laurate + sn-Glycero-3-phosphoethanolamine + H+ in the cytosol. Lysophospholipase L2 (2-acylglycerophosphoethanolamine, n-C12:0) (EC 3.1.1.5), encoded by WP_000487654.1 or A15C_RS13510.
- 2-Acyl-sn-glycero-3-phosphoethanolamine (n-C14:0) + H2O → sn-Glycero-3-phosphoethanolamine + H+ + tetradecanoate (n-C14:0) in the cytosol. Lysophospholipase L2 (2-acylglycerophosphoethanolamine, n-C14:0) (EC 3.1.1.5), encoded by A15C_RS13510 or WP_000487654.1.
- 2-Acyl-sn-glycero-3-phosphoethanolamine (n-C14:1) + H2O → sn-Glycero-3-phosphoethanolamine + H+ + tetradecenoate (n-C14:1) in the cytosol. Lysophospholipase L2 (2-acylglycerophosphoethanolamine, n-C14:1) (EC 3.1.1.5), encoded by WP_000487654.1 or A15C_RS13510.
- 2-Acyl-sn-glycero-3-phosphoethanolamine (n-C16:0) + H2O → sn-Glycero-3-phosphoethanolamine + H+ + Hexadecanoate (n-C16:0) in the cytosol. Lysophospholipase L2 (2-acylglycerophosphoethanolamine, n-C16:0) (EC 3.1.1.5), encoded by A15C_RS13510 or WP_000487654.1.
- 2-Acyl-sn-glycero-3-phosphoethanolamine (n-C16:1) + H2O → sn-Glycero-3-phosphoethanolamine + H+ + Hexadecenoate (n-C16:1) in the cytosol. Lysophospholipase L2 (2-acylglycerophosphoethanolamine, n-C16:1) (EC 3.1.1.5), encoded by WP_000487654.1 or A15C_RS13510.
- 2-Acyl-sn-glycero-3-phosphoethanolamine (n-C18:0) + H2O → sn-Glycero-3-phosphoethanolamine + H+ + octadecanoate (n-C18:0) in the cytosol. Lysophospholipase L2 (2-acylglycerophosphoethanolamine, n-C18:0) (EC 3.1.1.5), encoded by A15C_RS13510 or WP_000487654.1.
- 2-Acyl-sn-glycero-3-phosphoethanolamine (n-C18:1) + H2O → sn-Glycero-3-phosphoethanolamine + H+ + octadecenoate (n-C18:1) in the cytosol. Lysophospholipase L2 (2-acylglycerophosphoethanolamine, n-C18:1) (EC 3.1.1.5), encoded by A15C_RS13510 or WP_000487654.1.
- 2-Acyl-sn-glycero-3-phosphoglycerol (n-C12:0) + H2O → laurate + Glycerophosphoglycerol + H+ in the cytosol. Lysophospholipase L2 (2-acylglycerophosphoglycerol, n-C12:0) (EC 3.1.1.5), encoded by WP_000487654.1 or A15C_RS13510.
- 2-Acyl-sn-glycero-3-phosphoglycerol (n-C14:0) + H2O → Glycerophosphoglycerol + H+ + tetradecanoate (n-C14:0) in the cytosol. Lysophospholipase L2 (2-acylglycerophosphoglycerol, n-C14:0) (EC 3.1.1.5), encoded by WP_000487654.1 or A15C_RS13510.
- 2-Acyl-sn-glycero-3-phosphoglycerol (n-C14:1) + H2O → Glycerophosphoglycerol + H+ + tetradecenoate (n-C14:1) in the cytosol. Lysophospholipase L2 (2-acylglycerophosphoglycerol, n-C14:1) (EC 3.1.1.5), encoded by WP_000487654.1 or A15C_RS13510.
- 2-Acyl-sn-glycero-3-phosphoglycerol (n-C16:0) + H2O → Glycerophosphoglycerol + H+ + Hexadecanoate (n-C16:0) in the cytosol. Lysophospholipase L2 (2-acylglycerophosphoglycerol, n-C16:0) (EC 3.1.1.5), encoded by A15C_RS13510 or WP_000487654.1.
- 2-Acyl-sn-glycero-3-phosphoglycerol (n-C16:1) + H2O → Glycerophosphoglycerol + H+ + Hexadecenoate (n-C16:1) in the cytosol. Lysophospholipase L2 (2-acylglycerophosphoglycerol, n-C16:1) (EC 3.1.1.5), encoded by A15C_RS13510 or WP_000487654.1.
- 2-Acyl-sn-glycero-3-phosphoglycerol (n-C18:0) + H2O → Glycerophosphoglycerol + H+ + octadecanoate (n-C18:0) in the cytosol. Lysophospholipase L2 (2-acylglycerophosphoglycerol, n-C18:0) (EC 3.1.1.5), encoded by WP_000487654.1 or A15C_RS13510.
- 2-Acyl-sn-glycero-3-phosphoglycerol (n-C18:1) + H2O → Glycerophosphoglycerol + H+ + octadecenoate (n-C18:1) in the cytosol. Lysophospholipase L2 (2-acylglycerophosphoglycerol, n-C18:1) (EC 3.1.1.5), encoded by WP_000487654.1 or A15C_RS13510.
- H2O + Serine phosphoethanolamine ⇌ O-phosphonatoethanaminium(1-) + H+ + L-serine in the cytosol. Serine-phosphoethanolamine ethanolaminephosphohydrolase, encoded by A15C_RS17505.
- CTP + O-phosphonatoethanaminium(1-) + H+ → CDP-ethanolamine(1-) + Diphosphate in the cytosol. Phosphoethanolamine Cytidyltransferase (EC 2.7.7.14), encoded by A15C_RS10340.
- 1-alkyl 2-acylglycerol + CDP-ethanolamine(1-) + H+ → 1-alkyl 2-acylglycerol 3-phosphoethanolamine + CMP + H2O in the cytosol. Alkyl Acylglycerol Phosphoethanolamine Transferase, encoded by A15C_RS20755 or WP_000964134.1.
- S-Adenosyl-L-methionine + O-phosphonatoethanaminium(1-) ⇌ N-methylethanolaminium phosphate(1-) + S-Adenosyl-L-homocysteine + H+ in the cytosol. S-Adenosyl-L-Methionine:Ethanolamine-Phosphate N-Methyltransferase (EC 2.1.1.103), encoded by WP_000139090.1.
- N-methylethanolaminium phosphate(1-) + CTP + H+ ⇌ CDP-N-methylethanolamine + Diphosphate in the cytosol. CTP:N-methylethanolamine-phosphate cytidylyltransferase, encoded by A15C_RS19425 or WP_000246149.1.

Subsystem: Glycerophospholipid metabolism